Synthesis and degradation of ketone bodies in Shewanella oneidensis MR-1
Subsystem of Luo2022 - iLJ1162-genome-scale metabolic network Shewanella oneidensis MR-1 (matthew169169/aivc), a genome-scale metabolic model of Shewanella oneidensis MR-1. It holds 4 reactions and 3 genes.
The model file names no subsystems; reactions are grouped by the subsystem or pathway that their identifiers have in BiGG, VMH, KEGG or MetaCyc, so a group may be only a fragment of its pathway.

1. succinyl CoA acetoacetate CoA transferase (rxn00290_c0), EC 2.8.3.5
   Succinyl-CoA + Acetoacetate → Succinate + Acetoacetyl-CoA  (cytosol)
   Genes: G_SO_1891 and G_SO_1892

2. succinyl_CoA_acetoacetate_CoA_transferase_c0 (reversible) (rxn00290_c0_REV), EC 2.8.3.5
   Succinate + Acetoacetyl-CoA → Succinyl-CoA + Acetoacetate  (cytosol)
   Genes: G_SO_1891 and G_SO_1892

3. S_3_hydroxy_3_methylglutaryl_CoA_acetoacetate_lyase_acetyl_CoA_forming_c0 (reversible) (rxn00991_c0_REV), EC 4.1.3.4
   Acetyl-CoA + Acetoacetate → HMG-CoA  (cytosol)
   Genes: G_SO_1893

4. S 3 hydroxy 3 methylglutaryl CoA acetoacetate lyase acetyl CoA forming (rxn00991_c0), EC 4.1.3.4
   HMG-CoA → Acetyl-CoA + Acetoacetate  (cytosol)
   Genes: G_SO_1893

Genes: G_SO_1891, G_SO_1892, G_SO_1893